Pentose phosphate pathway in Bacteroides caccae (metagenomic species pangenome msp_0023)
Subsystem of Gut microbiome atlas model msp_0023, a genome-scale metabolic model of Bacteroides caccae (metagenomic species pangenome msp_0023). It holds 19 reactions.
The model file names no subsystems; reactions are grouped by the subsystem or pathway that their identifiers have in BiGG, VMH, KEGG or MetaCyc, so a group may be only a fragment of its pathway.

reaction | equation | compartment | EC | gene rule | PMID
ATP:D-ribose 5-phosphotransferase | ATP + D-Ribose => ADP + ribose-5-phosphate | cytosol | 2.7.1.15 | - | -
ATP:D-ribose-5-phosphate pyrophosphotransferase | ATP + ribose-5-phosphate => AMP + PRPP | cytosol | 2.7.6.1 | - | -
D-Ribose-5-phosphate ketol-isomerase | ribose-5-phosphate <=> D-Ribulose5-phosphate | cytosol | 5.3.1.6 | - | -
6-Phospho-D-gluconate:NADP+ 2-oxidoreductase (decarboxylating) | NADP + 6-Phospho-D-gluconate <=> NADPH + CO2 + D-Ribulose5-phosphate | cytosol | 1.1.1.44 | - | -
D-Ribulose-5-phosphate 3-epimerase | D-Ribulose5-phosphate <=> D-Xylulose5-phosphate | cytosol | 5.1.3.1 | - | -
D-arabino-3-Hexulose 6-phosphate formaldehyde-lyase | Formaldehyde + D-Ribulose5-phosphate => D-arabino-6-Phospho-hex-3-ulose | cytosol | 4.1.2.- | - | -
D-Ribose 1,5-phosphomutase | Ribose 1-phosphate <=> ribose-5-phosphate | cytosol | 5.4.2.2, 5.4.2.7 | - | -
2-Deoxy-D-ribose-5-phosphate acetaldehyde-lyase | deoxyribose-5-phosphate <=> Acetaldehyde + Glyceraldehyde3-phosphate | cytosol | 4.1.2.4 | - | -
Sedoheptulose-7-phosphate:D-glyceraldehyde-3-phosphate | Glyceraldehyde3-phosphate + Sedoheptulose7-phosphate => ribose-5-phosphate + D-Xylulose5-phosphate | cytosol | 2.2.1.1 | - | -
Sedoheptulose-7-phosphate:D-glyceraldehyde-3-phosphate | Glyceraldehyde3-phosphate + Sedoheptulose7-phosphate <=> D-fructose-6-phosphate + D-Erythrose4-phosphate | cytosol | 2.2.1.2 | - | -
2-dehydro-3-deoxy-D-gluconate-6-phosphate | 2-Keto-3-deoxy-6-phosphogluconate <=> Pyruvate + Glyceraldehyde3-phosphate | cytosol | 4.1.2.14 | - | -
beta-D-Glucose:NAD+ 1-oxoreductase | NAD + beta-D-Glucose <=> NADH + H+ + Gluconolactone | cytosol | 1.1.1.47 | - | -
D-Glucono-1,5-lactone lactonohydrolase | H2O + Gluconolactone => H+ + GLCN | cytosol | 3.1.1.17 | - | -
beta-D-Glucose:NADP+ 1-oxoreductase | NADP + beta-D-Glucose <=> NADPH + H+ + Gluconolactone | cytosol | 1.1.1.47 | - | -
ATP:2-dehydro-3-deoxy-D-gluconate 6-phosphotransferase | ATP + 2-keto-3-deoxygluconate => ADP + 2-Keto-3-deoxy-6-phosphogluconate | cytosol | 2.7.1.45 | - | -
beta-D-Glucose-6-phosphate:NADP+ 1-oxoreductase | NADP + beta-D-Glucose 6-phosphate <=> NADPH + H+ + 6-phospho-D-glucono-1-5-lactone | cytosol | 1.1.1.49 | - | -
6-Phospho-D-glucono-1,5-lactone lactonohydrolase | H2O + 6-phospho-D-glucono-1-5-lactone => H+ + 6-Phospho-D-gluconate | cytosol | 3.1.1.31 | - | -
Deoxyribokinase | ADP + deoxyribose-5-phosphate <=> ATP + Thyminose | cytosol | 2.7.1.15 | - | -
D-glucose:ubiquinone oxidoreductase | D-Glucose + Q => Gluconolactone + QH2 | cytosol | 1.1.5.2 | - | -